A KEGG organism pathway
Organism: Rhodococcus erythropolis BG43 (Prokaryotes > Bacteria > Actinomycetota > Rhodococcus)
The steps and any description are KEGG's general ones. This genome's genes are matched to them by orthology.
Only part of this genome's gene assignments is listed here.

Genes:
  XU06_18345: UDP-phosphate alpha-N-acetylglucosaminyl 1-phosphate transferase [K02851; EC 2.7.8.33, 2.7.8.35]

The pathway described above: O-Antigen repeat unit biosynthesis - Rhodococcus erythropolis BG43
KEGG pathway reb00542
Class: Metabolism > Glycan biosynthesis and metabolism
